Pyruvate metabolism in Desulfovibrio desulfuricans (strain G20)
Subsystem of Path2Models BMID000000140766, a genome-scale metabolic model of Desulfovibrio desulfuricans (strain G20). It holds 32 reactions and 68 genes.
The model assigns no subsystems; reactions are grouped by the KEGG pathway of their KEGG reaction, so a group may be only a fragment of its pathway. Arrows are two-way because the pipeline did not curate directions.

1. acetyl-CoA:phosphate acetyltransferase (MNXR4502_i), EC 2.3.1.8
   CoA + acetyl phosphate(2-) ⇌ acetyl-CoA(4-) + phosphate  (intracellular)
   Genes: Dde_3241 or MetaCyc_GH1L_2894_MONOMER

2. acetyl-CoA:3-methyl-2-oxobutanoate C-acetyltransferase (thioester-hydrolysing, carboxymethyl-forming) (MNXR3135_i), EC 2.3.3.13, 4.1.3.12
   H2O + acetyl-CoA(4-) + 3-methyl-2-oxobutanoate ⇌ H(+) + CoA + (2S)-2-isopropylmalate(2-)  (intracellular)
   Genes: Dde_2049 or Dde_3218 or MetaCyc_GH1L_2873_MONOMER

3. Acetyl-CoA:formate C-acetyltransferase (MNXR4175_i), EC 1.97.1.4, 2.3.1.54
   CoA + pyruvate ⇌ acetyl-CoA(4-) + formate  (intracellular)
   Genes: Dde_1273 or Dde_3039 or Dde_3055 or Dde_3282 or Dde_1690 or MetaCyc_GH1L_2931_MONOMER

4. acetyl-CoA:glyoxylate C-acetyltransferase (thioester-hydrolysing, carboxymethyl-forming) (MNXR3388_i), EC 2.3.3.9, 4.1.3.2
   H2O + acetyl-CoA(4-) + glyoxylate ⇌ H(+) + CoA + (S)-malate  (intracellular)
   Genes: Dde_1174 or MetaCyc_GH1L_1019_MONOMER

5. (S)-malate hydro-lyase (fumarate-forming) (MNXR2338_i), EC 4.2.1.2
   H2O + fumarate(2-) ⇌ (S)-malate  (intracellular)
   Genes: Dde_0240 or Dde_1254 or Dde_1255 or Dde_3638 or Dde_3639 or MetaCyc_GH1L_194_MONOMER or MetaCyc_GH1L_1082_MONOMER or MetaCyc_GH1L_1083_MONOMER or MetaCyc_GH1L_3246_MONOMER or MetaCyc_GH1L_3247_MONOMER

6. (S)-Malate:NADP+ oxidoreductase(oxaloacetate-decarboxylating) (MNXR3471_i), EC 1.1.1.38, 1.1.1.39, 1.1.1.40, 4.1.1.3
   CO(2) + pyruvate + NADPH ⇌ NADP(+) + (S)-malate  (intracellular)
   Genes: Dde_1253 or Dde_3637

7. (S)-malate:NAD+ oxidoreductase (decarboxylating) (MNXR3470_i), EC 1.1.1.38, 1.1.1.39, 1.1.1.40, 4.1.1.3
   NAD(+) + (S)-malate ⇌ NADH(2-) + CO(2) + pyruvate  (intracellular)
   Genes: Dde_1253 or Dde_3637

8. pyruvate:thiamin diphosphate acetaldehydetransferase (decarboxylating) (MNXR59103_i), EC 1.2.4.1, 2.2.1.6, 4.1.1.1
   H(+) + H(+) + pyruvate + Thiamine diphosphate ⇌ CO(2) + 2-Hydroxyethyl-ThPP  (intracellular)
   Genes: Dde_0398 or Dde_0399 or Dde_2167 or Dde_2168 or Dde_3130 or Dde_1690

9. R03270 (MNXR59470_i), EC 1.2.4.1
   H(+) + [Dihydrolipoyllysine-residue acetyltransferase] S-acetyldihydrolipoyllysine + Thiamine diphosphate ⇌ 2-Hydroxyethyl-ThPP + Enzyme N6-(lipoyl)lysine  (intracellular)
   Genes: Dde_1690

10. enzyme N6-(dihydrolipoyl)lysine:NAD+ oxidoreductase (MNXR60456_i), EC 1.8.1.4
   H(+) + NADH(2-) + Enzyme N6-(lipoyl)lysine ⇌ dihydrolipoylprotein + NAD(+)  (intracellular)
   Genes: Dde_1690 or Dde_0043 or Dde_0044 or Dde_0045 or Dde_0046 or Dde_1637 or Dde_1638 or Dde_1639 or Dde_1792 or Dde_1793 or Dde_4026

11. acetyl-CoA:enzyme N6-(dihydrolipoyl)lysine S-acetyltransferase (MNXR15075_i), EC 2.3.1.12
   dihydrolipoylprotein + acetyl-CoA(4-) ⇌ CoA + [Dihydrolipoyllysine-residue acetyltransferase] S-acetyldihydrolipoyllysine  (intracellular)
   Genes: Dde_1690

12. Acetaldehyde:NAD+ oxidoreductase (MNXR657_i), EC 1.17.1.4, 1.2.1.18, 1.2.1.19, 1.2.1.21, 1.2.1.22, 1.2.1.24, 1.2.1.28, 1.2.1.3, 1.2.1.31, 1.2.1.32, 1.2.1.36, 1.2.1.39, 1.2.1.41, 1.2.1.46, 1.2.1.47, 1.2.1.48, 1.2.1.5, 1.2.1.69, 1.2.1.8, 1.5.1.12
   H2O + acetaldehyde + NAD(+) ⇌ 2 H(+) + NADH(2-) + acetate  (intracellular)
   Genes: Dde_3121

13. ATP:acetate phosphotransferase (MNXR390_i), EC 2.7.2.1, 2.7.2.15
   acetyl phosphate(2-) + ADP ⇌ acetate + ATP  (intracellular)
   Genes: Dde_3242 or MetaCyc_GH1L_2895_MONOMER

14. ATP:acetate adenylyltransferase (MNXR56306_i), EC 6.2.1.1
   H(+) + acetate + ATP ⇌ diphosphate(3-) + acetyl AMP  (intracellular)
   Genes: Dde_2317 or Dde_2823 or Dde_3207

15. acetyl adenylate:CoA acetyltransferase (MNXR56276_i), EC 6.2.1.1
   H(+) + AMP + acetyl-CoA(4-) ⇌ CoA + acetyl AMP  (intracellular)
   Genes: Dde_2317 or Dde_2823 or Dde_3207

16. diphosphate:acetate phosphotransferase (MNXR8294_i), EC 2.7.2.12
   acetyl phosphate(2-) + phosphate ⇌ diphosphate(3-) + acetate  (intracellular)
   Genes: Dde_3242

17. Acetaldehyde:NADP+ oxidoreductase (MNXR658_i), EC 1.2.1.3, 1.2.1.4, 1.2.1.5
   H2O + NADP(+) + acetaldehyde ⇌ 2 H(+) + acetate + NADPH  (intracellular)
   Genes: Dde_3121

18. Acetyl phosphate phosphohydrolase (MNXR461_i), EC 3.6.1.7
   H2O + acetyl phosphate(2-) ⇌ H(+) + acetate + phosphate  (intracellular)
   Genes: Dde_2164 or Dde_2443

19. Acetate:CoA ligase (ADP-forming) (MNXR9724_i), EC 6.2.1.13
   CoA + acetate + ATP ⇌ acetyl-CoA(4-) + ADP + phosphate  (intracellular)
   Genes: Dde_2317 or Dde_2823 or Dde_3207 or MetaCyc_GH1L_2864_MONOMER

20. Acetyl-CoA:carbon-dioxide ligase (ADP-forming) (MNXR358_i), EC 6.4.1.2
   H(+) + malonyl-CoA(5-) + ADP + phosphate ⇌ acetyl-CoA(4-) + ATP + bicarbonate  (intracellular)
   Genes: Dde_1542

21. Pyruvate:carbon-dioxide ligase (ADP-forming) (MNXR4112_i), EC 6.4.1.1
   pyruvate + ATP + bicarbonate ⇌ H(+) + oxaloacetate + ADP + phosphate  (intracellular)
   Genes: Dde_2081 or MetaCyc_GH1L_1342_MONOMER or MetaCyc_GH1L_1859_MONOMER

22. oxaloacetate carboxy-lyase (pyruvate-forming) (MNXR3932_i), EC 1.1.1.38, 1.1.1.40, 4.1.1.-, 4.1.1.3
   H(+) + oxaloacetate ⇌ CO(2) + pyruvate  (intracellular)
   Genes: Dde_2081

23. pyruvate:ferredoxin 2-oxidoreductase (CoA-acetylating) (MNXR56605_i), EC 1.2.7.-, 1.2.7.1
   H(+) + CO(2) + reduced ferredoxin + acetyl-CoA(4-) ⇌ CoA + oxidized ferredoxin + pyruvate  (intracellular)
   Genes: Dde_1273 or Dde_1690 or Dde_3039 or Dde_3055 or Dde_3282 or Dde_3237 or MetaCyc_GH1L_34_MONOMER

24. ATP:pyruvate 2-O-phosphotransferase (MNXR4545_i), EC 2.7.1.40
   pyruvate + ATP ⇌ H(+) + ADP + phosphoenolpyruvate  (intracellular)
   Genes: Dde_1032 or Dde_1439 or Dde_0604 or Dde_2080 or MetaCyc_GH1L_893_MONOMER

25. ATP:pyruvate,water phosphotransferase (MNXR4414_i), EC 2.7.9.2
   H2O + pyruvate + ATP ⇌ 2 H(+) + AMP + phosphoenolpyruvate + phosphate  (intracellular)
   Genes: Dde_0604 or Dde_2080 or Dde_1032 or MetaCyc_GH1L_518_MONOMER

26. NTP:pyruvate O2-phosphotransferase (MNXR15015_i), EC 2.7.1.40
   pyruvate + ribonucleoside triphosphate ⇌ ribonucleoside diphosphate + phosphoenolpyruvate  (intracellular)
   Genes: Dde_1032 or Dde_0604 or Dde_2080

27. (R)-Lactate:ferricytochrome-c 2-oxidoreductase (MNXR1397_i), EC 1.1.2.4
   2 H(+) + pyruvate + 2 ferrocytochrome c ⇌ 2 ferricytochrome c + (R)-lactate  (intracellular)
   Genes: Dde_0182

28. (R)-Lactaldehyde:NAD+ 2-oxidoreductase (MNXR3205_i), EC 1.2.1.21, 1.2.1.23
   H2O + NAD(+) + (R)-lactaldehyde ⇌ 2 H(+) + NADH(2-) + (R)-lactate  (intracellular)

29. (R)-Lactate:NAD+ oxidoreductase (MNXR3212_i), EC 1.1.1.28
   H(+) + NADH(2-) + pyruvate ⇌ (R)-lactate + NAD(+)  (intracellular)
   Genes: MetaCyc_GH1L_1476_MONOMER

30. (S)-malate:NAD+ oxidoreductase (MNXR3464_i), EC 1.1.1.299, 1.1.1.37, 1.1.1.38
   H(+) + NADH(2-) + oxaloacetate ⇌ NAD(+) + (S)-malate  (intracellular)

31. acetaldehyde:NAD+ oxidoreductase (CoA-acetylating) (MNXR353_i), EC 1.2.1.10
   H(+) + NADH(2-) + acetyl-CoA(4-) ⇌ CoA + acetaldehyde + NAD(+)  (intracellular)
   Genes: MetaCyc_GH1L_2928_MONOMER or MetaCyc_GH1L_2932_MONOMER

32. Succinate:ubiquinone oxidoreductase (MNXR35686_i), EC 1.3.5.1
   succinate(2-) + Ubiquinone ⇌ Ubiquinol + fumarate(2-)  (intracellular)
   Genes: Dde_1256 or Dde_1257 or Dde_1258

Genes: Dde_3121, Dde_1032, Dde_1439, Dde_0604, Dde_2080, MetaCyc_GH1L_893_MONOMER, Dde_1690, Dde_0043, Dde_0044, Dde_0045, Dde_0046, Dde_1637, Dde_1638, Dde_1639, Dde_1792, Dde_1793, Dde_4026, Dde_0240, Dde_1254, Dde_1255, Dde_3638, Dde_3639, MetaCyc_GH1L_194_MONOMER, MetaCyc_GH1L_1082_MONOMER, MetaCyc_GH1L_1083_MONOMER, MetaCyc_GH1L_3246_MONOMER, MetaCyc_GH1L_3247_MONOMER, Dde_2081, MetaCyc_GH1L_1342_MONOMER, MetaCyc_GH1L_1859_MONOMER, Dde_2049, Dde_3218, MetaCyc_GH1L_2873_MONOMER, Dde_3241, MetaCyc_GH1L_2894_MONOMER, Dde_3242, MetaCyc_GH1L_2895_MONOMER, MetaCyc_GH1L_518_MONOMER, Dde_0182, Dde_1273, Dde_3039, Dde_3055, Dde_3282, MetaCyc_GH1L_2931_MONOMER, Dde_1253, Dde_3637, Dde_1174, MetaCyc_GH1L_1019_MONOMER, Dde_2317, Dde_2823, Dde_3207, Dde_1542, Dde_2164, Dde_2443, Dde_0398, Dde_0399, Dde_2167, Dde_2168, Dde_3130, Dde_3237, MetaCyc_GH1L_34_MONOMER, MetaCyc_GH1L_2864_MONOMER, Dde_1256, Dde_1257, Dde_1258, MetaCyc_GH1L_1476_MONOMER, MetaCyc_GH1L_2928_MONOMER, MetaCyc_GH1L_2932_MONOMER